modelSCE_SOD (edkerk/pcSecYeastSpecies): Reactions with no subsystem (part 33 of 128)
Organism: Saccharomyces cerevisiae S288C
21258 reactions and 874 genes.

- 746 H2O + 746 ATP + YGR055W_subunit -> 746 H+ + 746 phosphate + 22 L-glutamate + 11 L-methionine + 48 L-alanine + 20 L-glutamine + 746 ADP + 17 L-aspartate + 54 L-glycine + 13 L-arginine + 31 L-asparagine + 40 L-serine + 6 L-cysteine + 5 L-histidine + 55 L-isoleucine + 19 L-proline + 27 L-threonine + 13 L-tryptophan + 27 L-tyrosine + 50 L-leucine + 27 L-lysine + 42 L-phenylalanine + 48 L-valine in the cytoplasm. r_YGR055W_subunit_degradation, no gene assigned.
- H2O + GTP + YGR055W -> H+ + phosphate + GDP + YGR055W_COP_coated in the endoplasmic reticulum. YGR055W_COPII_TransM_ERGL1B_sec_Sec12p_Sar1p_Sec23p_Sec24p_Bet1p_Bos1p_complex Pre budding complex forming for soluble proteins, no gene assigned.
- YGR055W -> YGR055W_mature in the Golgi. YGR055W Mature, no gene assigned.
- 8 H2O + 8 ATP + YGR060W -> 8 H+ + 8 phosphate + 8 ADP + YGR060W_misf in the endoplasmic reticulum. YGR060W ERAD misfold sec Kar2p complex, no gene assigned.
- YGR060W_misf -> YGR060W_misf_G1 in the endoplasmic reticulum. YGR060W_ERAD2B, no gene assigned.
- YGR060W_misf_G1 -> YGR060W_misf_G2 in the endoplasmic reticulum. YGR060W_ER no real function3, no gene assigned.
- YGR060W_misf_G2 -> YGR060W_misf_G3 in the endoplasmic reticulum. YGR060W_ER no real function4, no gene assigned.
- YGR060W_misf_G3 -> YGR060W_misf_G4 in the endoplasmic reticulum. YGR060W_GPImisfoldII, no gene assigned.
- YGR060W_misf_G4 -> YGR060W_misf_G5 in the endoplasmic reticulum. YGR060W_Survaliancecplx formation of misfoled protein_Yos9p_Hrd3p_Hrd1p_Usa1p_Der1p, no gene assigned.
- YGR060W_misf -> YGR060W_misf2 in the endoplasmic reticulum. YGR060W_cycle_accumulation, no gene assigned.
- 80 H2O + 80 ATP + YGR060W_misf2 -> 80 H+ + 80 phosphate + 80 ADP + YGR060W_misfolding_acc in the endoplasmic reticulum. YGR060W cycle accumulation sec acc kar2p complex, no gene assigned.
- YGR060W_misf_G6 -> YGR060W_misfolding in the cytoplasm. YGR060W ERAD sec Dsk2p Rad23p Uba1p complex, no gene assigned.
- YGR060W_misfolding -> YGR060W_subunit in the cytoplasm. YGR060W_degradation_misfolding_c, no gene assigned.
- 374 H2O + 374 ATP + YGR060W_subunit -> 374 H+ + 374 phosphate + 16 L-glutamate + 11 L-methionine + 21 L-alanine + 9 L-glutamine + 374 ADP + 8 L-aspartate + 13 L-glycine + 10 L-arginine + 9 L-asparagine + 14 L-serine + 5 L-cysteine + 18 L-histidine + 13 L-isoleucine + 15 L-proline + 14 L-threonine + 12 L-tryptophan + 19 L-tyrosine + 31 L-leucine + 16 L-lysine + 23 L-phenylalanine + 12 L-valine in the cytoplasm. r_YGR060W_subunit_degradation, no gene assigned.
- H2O + GTP + YGR060W -> H+ + phosphate + GDP + YGR060W_COP_coated in the endoplasmic reticulum. YGR060W_COPII_TransM_ERGL1B_sec_Sec12p_Sar1p_Sec23p_Sec24p_Bet1p_Bos1p_complex Pre budding complex forming for soluble proteins, no gene assigned.
- YGR060W -> YGR060W_mature in the Golgi. YGR060W Mature, no gene assigned.
- YGR062C_peptide -> YGR062C_folding in the mitochondrion. YGR062C folding into m, no gene assigned.
- YGR062C_folding -> YGR062C_misfolding in the mitochondrion. YGR062C Misfolding, no gene assigned.
- YGR062C_misfolding -> YGR062C_subunit in the mitochondrion. YGR062C Misfolding, no gene assigned.
- 15 H2O + 15 ATP + YGR065C -> 15 H+ + 15 phosphate + 15 ADP + YGR065C_misf in the endoplasmic reticulum. YGR065C ERAD misfold sec Kar2p complex, no gene assigned.
- YGR065C_misf -> YGR065C_misf_G1 in the endoplasmic reticulum. YGR065C_ERAD2B, no gene assigned.
- YGR065C_misf_G1 -> YGR065C_misf_G2 in the endoplasmic reticulum. YGR065C_ER no real function3, no gene assigned.
- YGR065C_misf_G2 -> YGR065C_misf_G3 in the endoplasmic reticulum. YGR065C_ER no real function4, no gene assigned.
- YGR065C_misf_G3 -> YGR065C_misf_G4 in the endoplasmic reticulum. YGR065C_GPImisfoldII, no gene assigned.
- YGR065C_misf_G4 -> YGR065C_misf_G5 in the endoplasmic reticulum. YGR065C_Survaliancecplx formation of misfoled protein_Yos9p_Hrd3p_Hrd1p_Usa1p_Der1p, no gene assigned.
- YGR065C_misf -> YGR065C_misf2 in the endoplasmic reticulum. YGR065C_cycle_accumulation, no gene assigned.
- 150 H2O + 150 ATP + YGR065C_misf2 -> 150 H+ + 150 phosphate + 150 ADP + YGR065C_misfolding_acc in the endoplasmic reticulum. YGR065C cycle accumulation sec acc kar2p complex, no gene assigned.
- YGR065C_misf_G6 -> YGR065C_misfolding in the cytoplasm. YGR065C ERAD sec Dsk2p Rad23p Uba1p complex, no gene assigned.
- YGR065C_misfolding -> YGR065C_subunit in the cytoplasm. YGR065C_degradation_misfolding_c, no gene assigned.
- 770 H2O + 770 ATP + YGR065C_subunit -> 770 H+ + 770 phosphate + 25 L-glutamate + 12 L-methionine + 44 L-alanine + 11 L-glutamine + 770 ADP + 26 L-aspartate + 25 L-glycine + 27 L-arginine + 28 L-asparagine + 47 L-serine + 13 L-cysteine + 10 L-histidine + 39 L-isoleucine + 25 L-proline + 32 L-threonine + 23 L-tryptophan + 38 L-tyrosine + 54 L-leucine + 39 L-lysine + 42 L-phenylalanine + 34 L-valine in the cytoplasm. r_YGR065C_subunit_degradation, no gene assigned.
- H2O + GTP + YGR065C -> H+ + phosphate + GDP + YGR065C_COP_coated in the endoplasmic reticulum. YGR065C_COPII_TransM_ERGL1B_sec_Sec12p_Sar1p_Sec23p_Sec24p_Bet1p_Bos1p_complex Pre budding complex forming for soluble proteins, no gene assigned.
- YGR065C -> YGR065C_mature in the Golgi. YGR065C Mature, no gene assigned.
- YGR096W_peptide -> YGR096W_folding in the mitochondrion. YGR096W folding into m, no gene assigned.
- YGR096W_folding -> YGR096W_misfolding in the mitochondrion. YGR096W Misfolding, no gene assigned.
- YGR096W_misfolding -> YGR096W_subunit in the mitochondrion. YGR096W Misfolding, no gene assigned.
- YGR110W_peptide -> YGR110W_folding in the mitochondrion. YGR110W folding into m, no gene assigned.
- YGR110W_folding -> YGR110W_misfolding in the mitochondrion. YGR110W Misfolding, no gene assigned.
- YGR110W_misfolding -> YGR110W_subunit in the mitochondrion. YGR110W Misfolding, no gene assigned.
- 12 H2O + 12 ATP + YGR121C -> 12 H+ + 12 phosphate + 12 ADP + YGR121C_misf in the endoplasmic reticulum. YGR121C ERAD misfold sec Kar2p complex, no gene assigned.
- YGR121C_misf -> YGR121C_misf_G1 in the endoplasmic reticulum. YGR121C_ERAD2B, no gene assigned.
- YGR121C_misf_G1 -> YGR121C_misf_G2 in the endoplasmic reticulum. YGR121C_ER no real function3, no gene assigned.
- YGR121C_misf_G2 -> YGR121C_misf_G3 in the endoplasmic reticulum. YGR121C_ER no real function4, no gene assigned.
- YGR121C_misf_G3 -> YGR121C_misf_G4 in the endoplasmic reticulum. YGR121C_GPImisfoldII, no gene assigned.
- YGR121C_misf_G4 -> YGR121C_misf_G5 in the endoplasmic reticulum. YGR121C_Survaliancecplx formation of misfoled protein_Yos9p_Hrd3p_Hrd1p_Usa1p_Der1p, no gene assigned.
- YGR121C_misf -> YGR121C_misf2 in the endoplasmic reticulum. YGR121C_cycle_accumulation, no gene assigned.
- 120 H2O + 120 ATP + YGR121C_misf2 -> 120 H+ + 120 phosphate + 120 ADP + YGR121C_misfolding_acc in the endoplasmic reticulum. YGR121C cycle accumulation sec acc kar2p complex, no gene assigned.
- YGR121C_misf_G6 -> YGR121C_misfolding in the cytoplasm. YGR121C ERAD sec Dsk2p Rad23p Uba1p complex, no gene assigned.
- YGR121C_misfolding -> YGR121C_subunit in the cytoplasm. YGR121C_degradation_misfolding_c, no gene assigned.
- 612 H2O + 612 ATP + YGR121C_subunit -> 612 H+ + 612 phosphate + 21 L-glutamate + 15 L-methionine + 44 L-alanine + 10 L-glutamine + 612 ADP + 19 L-aspartate + 48 L-glycine + 17 L-arginine + 21 L-asparagine + 38 L-serine + 8 L-cysteine + 8 L-histidine + 34 L-isoleucine + 12 L-proline + 20 L-threonine + 16 L-tryptophan + 24 L-tyrosine + 46 L-leucine + 15 L-lysine + 24 L-phenylalanine + 32 L-valine in the cytoplasm. r_YGR121C_subunit_degradation, no gene assigned.
- H2O + GTP + YGR121C -> H+ + phosphate + GDP + YGR121C_COP_coated in the endoplasmic reticulum. YGR121C_COPII_TransM_ERGL1B_sec_Sec12p_Sar1p_Sec23p_Sec24p_Bet1p_Bos1p_complex Pre budding complex forming for soluble proteins, no gene assigned.
- YGR121C -> YGR121C_mature in the Golgi. YGR121C Mature, no gene assigned.
- 15 H2O + 15 ATP + YGR138C -> 15 H+ + 15 phosphate + 15 ADP + YGR138C_misf in the endoplasmic reticulum. YGR138C ERAD misfold sec Kar2p complex, no gene assigned.
- YGR138C_misf -> YGR138C_misf_G1 in the endoplasmic reticulum. YGR138C_ERAD2B, no gene assigned.
- YGR138C_misf_G1 -> YGR138C_misf_G2 in the endoplasmic reticulum. YGR138C_ER no real function3, no gene assigned.
- YGR138C_misf_G2 -> YGR138C_misf_G3 in the endoplasmic reticulum. YGR138C_ER no real function4, no gene assigned.
- YGR138C_misf_G3 -> YGR138C_misf_G4 in the endoplasmic reticulum. YGR138C_GPImisfoldII, no gene assigned.
- YGR138C_misf_G4 -> YGR138C_misf_G5 in the endoplasmic reticulum. YGR138C_Survaliancecplx formation of misfoled protein_Yos9p_Hrd3p_Hrd1p_Usa1p_Der1p, no gene assigned.
- YGR138C_misf -> YGR138C_misf2 in the endoplasmic reticulum. YGR138C_cycle_accumulation, no gene assigned.
- 150 H2O + 150 ATP + YGR138C_misf2 -> 150 H+ + 150 phosphate + 150 ADP + YGR138C_misfolding_acc in the endoplasmic reticulum. YGR138C cycle accumulation sec acc kar2p complex, no gene assigned.
- YGR138C_misf_G6 -> YGR138C_misfolding in the cytoplasm. YGR138C ERAD sec Dsk2p Rad23p Uba1p complex, no gene assigned.
- YGR138C_misfolding -> YGR138C_subunit in the cytoplasm. YGR138C_degradation_misfolding_c, no gene assigned.
- 798 H2O + 798 ATP + YGR138C_subunit -> 798 H+ + 798 phosphate + 33 L-glutamate + 22 L-methionine + 57 L-alanine + 18 L-glutamine + 798 ADP + 15 L-aspartate + 45 L-glycine + 21 L-arginine + 22 L-asparagine + 51 L-serine + 13 L-cysteine + 6 L-histidine + 38 L-isoleucine + 33 L-proline + 35 L-threonine + 13 L-tryptophan + 27 L-tyrosine + 60 L-leucine + 26 L-lysine + 33 L-phenylalanine + 47 L-valine in the cytoplasm. r_YGR138C_subunit_degradation, no gene assigned.
- H2O + GTP + YGR138C -> H+ + phosphate + GDP + YGR138C_COP_coated in the endoplasmic reticulum. YGR138C_COPII_TransM_ERGL1B_sec_Sec12p_Sar1p_Sec23p_Sec24p_Bet1p_Bos1p_complex Pre budding complex forming for soluble proteins, no gene assigned.
- YGR138C -> YGR138C_mature in the Golgi. YGR138C Mature, no gene assigned.
- YGR143W_misfolding -> YGR143W_subunit in the cytoplasm. YGR143W_degradation_misfolding_c, no gene assigned.
- 975 H2O + 975 ATP + YGR143W_subunit -> 975 H+ + 975 phosphate + 38 L-glutamate + 15 L-methionine + 46 L-alanine + 27 L-glutamine + 975 ADP + 54 L-aspartate + 51 L-glycine + 28 L-arginine + 62 L-asparagine + 87 L-serine + 6 L-cysteine + 16 L-histidine + 35 L-isoleucine + 43 L-proline + 47 L-threonine + 14 L-tryptophan + 45 L-tyrosine + 52 L-leucine + 22 L-lysine + 36 L-phenylalanine + 27 L-valine in the cytoplasm. r_YGR143W_subunit_degradation, no gene assigned.
- 6 GDP-alpha-D-mannose + YGR143W_M8 -> 6 GDP + YGR143W_M8_GNG_G1 in the Golgi. YGR143W M8 GLNG Golgi N linked glycosylation I sec Och1p complex, no gene assigned.
- 54 GDP-alpha-D-mannose + YGR143W_M8_GNG_G1 -> 54 GDP + YGR143W_M8_GNG_G2 in the Golgi. YGR143W M8 GLNG Golgi N linked glycosylation II sec MPOLI complex, no gene assigned.
- 180 GDP-alpha-D-mannose + YGR143W_M8_GNG_G2 -> 180 GDP + YGR143W_M8_GNG_G3 in the Golgi. YGR143W M8 GLNG Golgi N linked glycosylation III sec MPoLII complex, no gene assigned.
- 6 GDP-alpha-D-mannose + YGR143W_M8_GNG_G3 -> 6 GDP + YGR143W_M8_GNG_G4 in the Golgi. YGR143W M8 GLNG Golgi N linked glycosylation II sec Mnn1p Mnn2p Mnn5p complex, no gene assigned.
- YGR143W_M8_GNG_G4 -> YGR143W_M8_GNG_G4_mature in the Golgi. YGR143W_M8_GNG_G4 Mature, no gene assigned.
- YGR144W_peptide -> YGR144W_folding in the nucleus. YGR144W folding into n, no gene assigned.
- YGR144W_folding -> YGR144W_misfolding in the nucleus. YGR144W Misfolding, no gene assigned.
- YGR144W_misfolding -> YGR144W_subunit in the nucleus. YGR144W Misfolding, no gene assigned.
- YGR154C_peptide -> YGR154C_folding in the peroxisome. YGR154C folding into p, no gene assigned.
- YGR154C_folding -> YGR154C_misfolding in the peroxisome. YGR154C Misfolding, no gene assigned.
- YGR154C_misfolding -> YGR154C_subunit in the peroxisome. YGR154C Misfolding, no gene assigned.
- 22 H2O + 22 ATP + YGR157W -> 22 H+ + 22 phosphate + 22 ADP + YGR157W_misf in the endoplasmic reticulum. YGR157W ERAD misfold sec Kar2p complex, no gene assigned.
- YGR157W_misf -> YGR157W_misf_G1 in the endoplasmic reticulum. YGR157W_ERAD2B, no gene assigned.
- YGR157W_misf_G1 -> YGR157W_misf_G2 in the endoplasmic reticulum. YGR157W_ER no real function3, no gene assigned.
- YGR157W_misf_G2 -> YGR157W_misf_G3 in the endoplasmic reticulum. YGR157W_ER no real function4, no gene assigned.
- YGR157W_misf_G3 -> YGR157W_misf_G4 in the endoplasmic reticulum. YGR157W_GPImisfoldII, no gene assigned.
- YGR157W_misf_G4 -> YGR157W_misf_G5 in the endoplasmic reticulum. YGR157W_Survaliancecplx formation of misfoled protein_Yos9p_Hrd3p_Hrd1p_Usa1p_Der1p, no gene assigned.
- YGR157W_misf -> YGR157W_misf2 in the endoplasmic reticulum. YGR157W_cycle_accumulation, no gene assigned.
- 220 H2O + 220 ATP + YGR157W_misf2 -> 220 H+ + 220 phosphate + 220 ADP + YGR157W_misfolding_acc in the endoplasmic reticulum. YGR157W cycle accumulation sec acc kar2p complex, no gene assigned.
- YGR157W_misf_G6 -> YGR157W_misfolding in the cytoplasm. YGR157W ERAD sec Dsk2p Rad23p Uba1p complex, no gene assigned.
- YGR157W_misfolding -> YGR157W_subunit in the cytoplasm. YGR157W_degradation_misfolding_c, no gene assigned.
- 1129 H2O + 1129 ATP + YGR157W_subunit -> 1129 H+ + 1129 phosphate + 42 L-glutamate + 18 L-methionine + 27 L-alanine + 27 L-glutamine + 1129 ADP + 38 L-aspartate + 46 L-glycine + 33 L-arginine + 57 L-asparagine + 67 L-serine + 8 L-cysteine + 18 L-histidine + 69 L-isoleucine + 23 L-proline + 58 L-threonine + 22 L-tryptophan + 50 L-tyrosine + 94 L-leucine + 53 L-lysine + 60 L-phenylalanine + 60 L-valine in the cytoplasm. r_YGR157W_subunit_degradation, no gene assigned.
- H2O + GTP + YGR157W -> H+ + phosphate + GDP + YGR157W_COP_coated in the endoplasmic reticulum. YGR157W_COPII_TransM_ERGL1B_sec_Sec12p_Sar1p_Sec23p_Sec24p_Bet1p_Bos1p_complex Pre budding complex forming for soluble proteins, no gene assigned.
- YGR157W -> YGR157W_mature in the Golgi. YGR157W Mature, no gene assigned.
- 28 H2O + 28 ATP + YGR170W -> 28 H+ + 28 phosphate + 28 ADP + YGR170W_misf in the endoplasmic reticulum. YGR170W ERAD misfold sec Kar2p complex, no gene assigned.
- YGR170W_misf -> YGR170W_misf_G1 in the endoplasmic reticulum. YGR170W_ERAD2B, no gene assigned.
- YGR170W_misf_G1 -> YGR170W_misf_G2 in the endoplasmic reticulum. YGR170W_ER no real function3, no gene assigned.
- YGR170W_misf_G2 -> YGR170W_misf_G3 in the endoplasmic reticulum. YGR170W_ER no real function4, no gene assigned.
- YGR170W_misf_G3 -> YGR170W_misf_G4 in the endoplasmic reticulum. YGR170W_GPImisfoldII, no gene assigned.
- YGR170W_misf_G4 -> YGR170W_misf_G5 in the endoplasmic reticulum. YGR170W_Survaliancecplx formation of misfoled protein_Yos9p_Hrd3p_Hrd1p_Usa1p_Der1p, no gene assigned.
- YGR170W_misf -> YGR170W_misf2 in the endoplasmic reticulum. YGR170W_cycle_accumulation, no gene assigned.
- 280 H2O + 280 ATP + YGR170W_misf2 -> 280 H+ + 280 phosphate + 280 ADP + YGR170W_misfolding_acc in the endoplasmic reticulum. YGR170W cycle accumulation sec acc kar2p complex, no gene assigned.
- YGR170W_misf_G6 -> YGR170W_misfolding in the cytoplasm. YGR170W ERAD sec Dsk2p Rad23p Uba1p complex, no gene assigned.
- YGR170W_misfolding -> YGR170W_subunit in the cytoplasm. YGR170W_degradation_misfolding_c, no gene assigned.
- 1479 H2O + 1479 ATP + YGR170W_subunit -> 1479 H+ + 1479 phosphate + 79 L-glutamate + 22 L-methionine + 52 L-alanine + 29 L-glutamine + 1479 ADP + 68 L-aspartate + 47 L-glycine + 63 L-arginine + 78 L-asparagine + 119 L-serine + 15 L-cysteine + 28 L-histidine + 82 L-isoleucine + 50 L-proline + 68 L-threonine + 13 L-tryptophan + 36 L-tyrosine + 87 L-leucine + 87 L-lysine + 60 L-phenylalanine + 56 L-valine in the cytoplasm. r_YGR170W_subunit_degradation, no gene assigned.
- H2O + GTP + YGR170W -> H+ + phosphate + GDP + YGR170W_COP_coated in the endoplasmic reticulum. YGR170W_s_COPII_normal_ERGL1A_sec_Sec12p_Sar1p_Sec23p_Sec24p_Erv29p_Bet1p_Bos1p_complex Pre budding complex forming for soluble proteins, no gene assigned.
- YGR170W -> YGR170W_mature in the Golgi. YGR170W Mature, no gene assigned.
- YGR170W_mature -> YGR170W_folding in the Golgi. YGR170W mature transportFromGolgiToOthercompartment, no gene assigned.
- YGR171C_peptide -> YGR171C_folding in the mitochondrion. YGR171C folding into m, no gene assigned.
- YGR171C_folding -> YGR171C_misfolding in the mitochondrion. YGR171C Misfolding, no gene assigned.
- YGR171C_misfolding -> YGR171C_subunit in the mitochondrion. YGR171C Misfolding, no gene assigned.
- 12 H2O + 12 ATP + YGR175C -> 12 H+ + 12 phosphate + 12 ADP + YGR175C_misf in the endoplasmic reticulum. YGR175C ERAD misfold sec Kar2p complex, no gene assigned.
- YGR175C_misf -> YGR175C_misf_G1 in the endoplasmic reticulum. YGR175C_ERAD2B, no gene assigned.
- YGR175C_misf_G1 -> YGR175C_misf_G2 in the endoplasmic reticulum. YGR175C_ER no real function3, no gene assigned.
- YGR175C_misf_G2 -> YGR175C_misf_G3 in the endoplasmic reticulum. YGR175C_ER no real function4, no gene assigned.
- YGR175C_misf_G3 -> YGR175C_misf_G4 in the endoplasmic reticulum. YGR175C_GPImisfoldII, no gene assigned.
- YGR175C_misf_G4 -> YGR175C_misf_G5 in the endoplasmic reticulum. YGR175C sec Cue1p Ubc6p Ubc7p Hrd1p Hrd3p Der1p complex, no gene assigned.
- YGR175C_misf_G4 -> YGR175C_misf_G5 in the endoplasmic reticulum. YGR175C_ERADM2_sec_Cue1p_Ubc6p_Ubc7p_Doa10p_complex, no gene assigned.
- YGR175C_misf -> YGR175C_misf2 in the endoplasmic reticulum. YGR175C_cycle_accumulation, no gene assigned.
- 120 H2O + 120 ATP + YGR175C_misf2 -> 120 H+ + 120 phosphate + 120 ADP + YGR175C_misfolding_acc in the endoplasmic reticulum. YGR175C cycle accumulation sec acc kar2p complex, no gene assigned.
- YGR175C_misf_G6 -> YGR175C_misfolding in the cytoplasm. YGR175C ERAD sec Dsk2p Rad23p Uba1p complex, no gene assigned.
- YGR175C_misfolding -> YGR175C_subunit in the cytoplasm. YGR175C_degradation_misfolding_c, no gene assigned.
- 644 H2O + 644 ATP + YGR175C_subunit -> 644 H+ + 644 phosphate + 27 L-glutamate + 16 L-methionine + 31 L-alanine + 12 L-glutamine + 644 ADP + 34 L-aspartate + 40 L-glycine + 24 L-arginine + 23 L-asparagine + 23 L-serine + 7 L-cysteine + 11 L-histidine + 37 L-isoleucine + 28 L-proline + 18 L-threonine + 2 L-tryptophan + 15 L-tyrosine + 46 L-leucine + 31 L-lysine + 26 L-phenylalanine + 46 L-valine in the cytoplasm. r_YGR175C_subunit_degradation, no gene assigned.
- H2O + GTP + YGR175C -> H+ + phosphate + GDP + YGR175C_COP_coated in the endoplasmic reticulum. YGR175C_COPII_TransM_ERGL1B_sec_Sec12p_Sar1p_Sec23p_Sec24p_Bet1p_Bos1p_complex Pre budding complex forming for soluble proteins, no gene assigned.
- YGR175C -> YGR175C_mature in the Golgi. YGR175C Mature, no gene assigned.
- YGR175C_mature -> YGR175C_folding in the endoplasmic reticulum. YGR175C_mature_GLER3_final demand, no gene assigned.
- YGR180C_peptide -> YGR180C_folding in the nucleus. YGR180C folding into n, no gene assigned.
- YGR180C_folding -> YGR180C_misfolding in the nucleus. YGR180C Misfolding, no gene assigned.
- YGR180C_misfolding -> YGR180C_subunit in the nucleus. YGR180C Misfolding, no gene assigned.
- YGR183C_peptide -> YGR183C_folding in the mitochondrion. YGR183C folding into m, no gene assigned.
- YGR183C_folding -> YGR183C_misfolding in the mitochondrion. YGR183C Misfolding, no gene assigned.
- YGR183C_misfolding -> YGR183C_subunit in the mitochondrion. YGR183C Misfolding, no gene assigned.
- 15 H2O + 15 ATP + YGR191W -> 15 H+ + 15 phosphate + 15 ADP + YGR191W_misf in the endoplasmic reticulum. YGR191W ERAD misfold sec Kar2p complex, no gene assigned.
- YGR191W_misf -> YGR191W_misf_G1 in the endoplasmic reticulum. YGR191W_ERAD2B, no gene assigned.
- YGR191W_misf_G1 -> YGR191W_misf_G2 in the endoplasmic reticulum. YGR191W_ER no real function3, no gene assigned.
- YGR191W_misf_G2 -> YGR191W_misf_G3 in the endoplasmic reticulum. YGR191W_ER no real function4, no gene assigned.
- YGR191W_misf_G3 -> YGR191W_misf_G4 in the endoplasmic reticulum. YGR191W_GPImisfoldII, no gene assigned.
- YGR191W_misf_G4 -> YGR191W_misf_G5 in the endoplasmic reticulum. YGR191W_Survaliancecplx formation of misfoled protein_Yos9p_Hrd3p_Hrd1p_Usa1p_Der1p, no gene assigned.
- YGR191W_misf -> YGR191W_misf2 in the endoplasmic reticulum. YGR191W_cycle_accumulation, no gene assigned.
- 150 H2O + 150 ATP + YGR191W_misf2 -> 150 H+ + 150 phosphate + 150 ADP + YGR191W_misfolding_acc in the endoplasmic reticulum. YGR191W cycle accumulation sec acc kar2p complex, no gene assigned.
- YGR191W_misf_G6 -> YGR191W_misfolding in the cytoplasm. YGR191W ERAD sec Dsk2p Rad23p Uba1p complex, no gene assigned.
- YGR191W_misfolding -> YGR191W_subunit in the cytoplasm. YGR191W_degradation_misfolding_c, no gene assigned.
- 783 H2O + 783 ATP + YGR191W_subunit -> 783 H+ + 783 phosphate + 27 L-glutamate + 15 L-methionine + 51 L-alanine + 9 L-glutamine + 783 ADP + 23 L-aspartate + 45 L-glycine + 24 L-arginine + 27 L-asparagine + 58 L-serine + 9 L-cysteine + 8 L-histidine + 43 L-isoleucine + 23 L-proline + 40 L-threonine + 13 L-tryptophan + 15 L-tyrosine + 66 L-leucine + 26 L-lysine + 38 L-phenylalanine + 44 L-valine in the cytoplasm. r_YGR191W_subunit_degradation, no gene assigned.
- H2O + GTP + YGR191W -> H+ + phosphate + GDP + YGR191W_COP_coated in the endoplasmic reticulum. YGR191W_COPII_TransM_ERGL1B_sec_Sec12p_Sar1p_Sec23p_Sec24p_Bet1p_Bos1p_complex Pre budding complex forming for soluble proteins, no gene assigned.
- YGR191W -> YGR191W_mature in the Golgi. YGR191W Mature, no gene assigned.
- YGR193C_peptide -> YGR193C_folding in the mitochondrion. YGR193C folding into m, no gene assigned.
- YGR193C_folding -> YGR193C_misfolding in the mitochondrion. YGR193C Misfolding, no gene assigned.
- YGR193C_misfolding -> YGR193C_subunit in the mitochondrion. YGR193C Misfolding, no gene assigned.
- YGR208W_peptide -> YGR208W_folding in the nucleus. YGR208W folding into n, no gene assigned.
- YGR208W_folding -> YGR208W_misfolding in the nucleus. YGR208W Misfolding, no gene assigned.
- YGR208W_misfolding -> YGR208W_subunit in the nucleus. YGR208W Misfolding, no gene assigned.
- 2.625 H2O + 2.625 ATP + YGR209C -> 2.625 H+ + 2.625 phosphate + 2.625 ADP + YGR209C_Kar2ATPcplx in the endoplasmic reticulum. YGR209C_DSB_PDI_BIP_NEFS_complex Formation of folding complex with Kar2ATP and disulfide bond formation, no gene assigned.
- YGR209C_DSB_misf_G6 -> YGR209C_misfolding in the cytoplasm. YGR209C DSB ERAD sec Dsk2p Rad23p Uba1p complex, no gene assigned.
- YGR209C_misfolding -> YGR209C_subunit in the cytoplasm. YGR209C_degradation_misfolding_c, no gene assigned.
- 135 H2O + 135 ATP + YGR209C_subunit -> 135 H+ + 135 phosphate + 6 L-glutamate + 5 L-methionine + 15 L-alanine + 4 L-glutamine + 135 ADP + 7 L-aspartate + 5 L-glycine + L-arginine + 2 L-asparagine + 9 L-serine + 2 L-cysteine + 5 L-isoleucine + 4 L-proline + 4 L-threonine + L-tryptophan + 4 L-tyrosine + 5 L-leucine + 9 L-lysine + 5 L-phenylalanine + 12 L-valine in the cytoplasm. r_YGR209C_subunit_degradation, no gene assigned.
- YGR209C_DSB -> YGR209C_DSB_mature in the Golgi. YGR209C_DSB Mature, no gene assigned.
- 6-O-2-O-((2-aminoethyl)phosphoryl)-alpha-D-mannosyl-(1-2)-{alpha-D-mannosyl-2-O-((2-aminoethyl)phosphoryl)-(1-2)-alpha-D-mannosyl-(1-6)-2-O-((2-aminoethyl)phosphoryl)-alpha-D-mannosyl-(1-4)-alpha-D-glucosaminyl}-O-acyl-1-phosphatidyl-1D-myo-inositol + YGR216C -> H2O + YGR216C_GPI_G1 in the endoplasmic reticulum. YGR216C_GPI_the luminal part of the protein is attached to a GPI anchor via a phosphoethanolaminethe luminal part of the protein is attached to a GPI anchor via a phosphoethanolamine_GPIR_complex, no gene assigned.
- H2O + YGR216C_GPI_G2 -> oleate + YGR216C_GPI_G3 in the endoplasmic reticulum. YGR216C_GPI_removal of the unsaturated acyl chain at the sn-2 position of diacylglycerol to form lyso-GPI_Per1p, no gene assigned.
- hexacosanoyl-CoA + YGR216C_GPI_G3 -> H+ + CoA + YGR216C_GPI_G4 in the endoplasmic reticulum. YGR216C_GPI_C26 saturated acyl chain is transferred to the sn-2 position_Gup1p, no gene assigned.
- YGR216C_GPI_G6_misf_G6 -> YGR216C_misfolding in the cytoplasm. YGR216C GPI G6 ERAD sec Dsk2p Rad23p Uba1p complex, no gene assigned.
- YGR216C_misfolding -> YGR216C_subunit in the cytoplasm. YGR216C_degradation_misfolding_c, no gene assigned.
- 791 H2O + 791 ATP + YGR216C_subunit -> 791 H+ + 791 phosphate + 26 L-glutamate + 16 L-methionine + 29 L-alanine + 21 L-glutamine + 791 ADP + 16 L-aspartate + 18 L-glycine + 23 L-arginine + 40 L-asparagine + 54 L-serine + 10 L-cysteine + 11 L-histidine + 51 L-isoleucine + 27 L-proline + 30 L-threonine + 5 L-tryptophan + 35 L-tyrosine + 81 L-leucine + 36 L-lysine + 44 L-phenylalanine + 37 L-valine in the cytoplasm. r_YGR216C_subunit_degradation, no gene assigned.
- YGR216C_GPI_G6 -> YGR216C_GPI_G6_mature in the Golgi. YGR216C_GPI_G6 Mature, no gene assigned.
- YGR227W_misfolding -> YGR227W_subunit in the cytoplasm. YGR227W_degradation_misfolding_c, no gene assigned.
- 682 H2O + 682 ATP + YGR227W_subunit -> 682 H+ + 682 phosphate + 17 L-glutamate + 14 L-methionine + 17 L-alanine + 13 L-glutamine + 682 ADP + 10 L-aspartate + 18 L-glycine + 20 L-arginine + 22 L-asparagine + 26 L-serine + 8 L-cysteine + 11 L-histidine + 61 L-isoleucine + 34 L-proline + 43 L-threonine + 14 L-tryptophan + 27 L-tyrosine + 64 L-leucine + 25 L-lysine + 51 L-phenylalanine + 31 L-valine in the cytoplasm. r_YGR227W_subunit_degradation, no gene assigned.
- 3 GDP-alpha-D-mannose + YGR227W_M8 -> 3 GDP + YGR227W_M8_GNG_G1 in the Golgi. YGR227W M8 GLNG Golgi N linked glycosylation I sec Och1p complex, no gene assigned.
- 27 GDP-alpha-D-mannose + YGR227W_M8_GNG_G1 -> 27 GDP + YGR227W_M8_GNG_G2 in the Golgi. YGR227W M8 GLNG Golgi N linked glycosylation II sec MPOLI complex, no gene assigned.
- 90 GDP-alpha-D-mannose + YGR227W_M8_GNG_G2 -> 90 GDP + YGR227W_M8_GNG_G3 in the Golgi. YGR227W M8 GLNG Golgi N linked glycosylation III sec MPoLII complex, no gene assigned.
- 3 GDP-alpha-D-mannose + YGR227W_M8_GNG_G3 -> 3 GDP + YGR227W_M8_GNG_G4 in the Golgi. YGR227W M8 GLNG Golgi N linked glycosylation II sec Mnn1p Mnn2p Mnn5p complex, no gene assigned.
- YGR227W_M8_GNG_G4 -> YGR227W_M8_GNG_G4_mature in the Golgi. YGR227W_M8_GNG_G4 Mature, no gene assigned.
- YGR243W_peptide -> YGR243W_folding in the mitochondrion. YGR243W folding into m, no gene assigned.
- YGR243W_folding -> YGR243W_misfolding in the mitochondrion. YGR243W Misfolding, no gene assigned.
- YGR243W_misfolding -> YGR243W_subunit in the mitochondrion. YGR243W Misfolding, no gene assigned.
- YGR244C_peptide -> YGR244C_folding in the mitochondrion. YGR244C folding into m, no gene assigned.
- YGR244C_folding -> YGR244C_misfolding in the mitochondrion. YGR244C Misfolding, no gene assigned.
- YGR244C_misfolding -> YGR244C_subunit in the mitochondrion. YGR244C Misfolding, no gene assigned.
- 6 H2O + 6 ATP + YGR247W -> 6 H+ + 6 phosphate + 6 ADP + YGR247W_misf in the endoplasmic reticulum. YGR247W ERAD misfold sec Kar2p complex, no gene assigned.
- YGR247W_misf -> YGR247W_misf_G1 in the endoplasmic reticulum. YGR247W_ERAD2B, no gene assigned.
- YGR247W_misf_G1 -> YGR247W_misf_G2 in the endoplasmic reticulum. YGR247W_ER no real function3, no gene assigned.
- YGR247W_misf_G2 -> YGR247W_misf_G3 in the endoplasmic reticulum. YGR247W_ER no real function4, no gene assigned.
- YGR247W_misf_G3 -> YGR247W_misf_G4 in the endoplasmic reticulum. YGR247W_GPImisfoldII, no gene assigned.
- YGR247W_misf_G4 -> YGR247W_misf_G5 in the endoplasmic reticulum. YGR247W_Survaliancecplx formation of misfoled protein_Yos9p_Hrd3p_Hrd1p_Usa1p_Der1p, no gene assigned.
- YGR247W_misf -> YGR247W_misf2 in the endoplasmic reticulum. YGR247W_cycle_accumulation, no gene assigned.
- 60 H2O + 60 ATP + YGR247W_misf2 -> 60 H+ + 60 phosphate + 60 ADP + YGR247W_misfolding_acc in the endoplasmic reticulum. YGR247W cycle accumulation sec acc kar2p complex, no gene assigned.
- YGR247W_misf_G6 -> YGR247W_misfolding in the cytoplasm. YGR247W ERAD sec Dsk2p Rad23p Uba1p complex, no gene assigned.
- YGR247W_misfolding -> YGR247W_subunit in the cytoplasm. YGR247W_degradation_misfolding_c, no gene assigned.
- 310 H2O + 310 ATP + YGR247W_subunit -> 310 H+ + 310 phosphate + 13 L-glutamate + 6 L-methionine + 15 L-alanine + 14 L-glutamine + 310 ADP + 11 L-aspartate + 12 L-glycine + 11 L-arginine + 9 L-asparagine + 23 L-serine + 6 L-cysteine + 8 L-histidine + 11 L-isoleucine + 12 L-proline + 9 L-threonine + 5 L-tryptophan + 6 L-tyrosine + 16 L-leucine + 13 L-lysine + 9 L-phenylalanine + 31 L-valine in the cytoplasm. r_YGR247W_subunit_degradation, no gene assigned.
- H2O + GTP + YGR247W -> H+ + phosphate + GDP + YGR247W_COP_coated in the endoplasmic reticulum. YGR247W_s_COPII_normal_ERGL1A_sec_Sec12p_Sar1p_Sec23p_Sec24p_Erv29p_Bet1p_Bos1p_complex Pre budding complex forming for soluble proteins, no gene assigned.
- YGR247W -> YGR247W_mature in the Golgi. YGR247W Mature, no gene assigned.
- YGR247W_mature -> YGR247W_folding in the Golgi. YGR247W mature transportFromGolgiToOthercompartment, no gene assigned.
- YGR255C_peptide -> YGR255C_folding in the mitochondrion. YGR255C folding into m, no gene assigned.
- YGR255C_folding -> YGR255C_misfolding in the mitochondrion. YGR255C Misfolding, no gene assigned.
- YGR255C_misfolding -> YGR255C_subunit in the mitochondrion. YGR255C Misfolding, no gene assigned.
- 13 H2O + 13 ATP + YGR260W -> 13 H+ + 13 phosphate + 13 ADP + YGR260W_misf in the endoplasmic reticulum. YGR260W ERAD misfold sec Kar2p complex, no gene assigned.
- YGR260W_misf -> YGR260W_misf_G1 in the endoplasmic reticulum. YGR260W_ERAD2B, no gene assigned.
- YGR260W_misf_G1 -> YGR260W_misf_G2 in the endoplasmic reticulum. YGR260W_ER no real function3, no gene assigned.
- YGR260W_misf_G2 -> YGR260W_misf_G3 in the endoplasmic reticulum. YGR260W_ER no real function4, no gene assigned.
- YGR260W_misf_G3 -> YGR260W_misf_G4 in the endoplasmic reticulum. YGR260W_GPImisfoldII, no gene assigned.
- YGR260W_misf_G4 -> YGR260W_misf_G5 in the endoplasmic reticulum. YGR260W_Survaliancecplx formation of misfoled protein_Yos9p_Hrd3p_Hrd1p_Usa1p_Der1p, no gene assigned.
- YGR260W_misf -> YGR260W_misf2 in the endoplasmic reticulum. YGR260W_cycle_accumulation, no gene assigned.
- 130 H2O + 130 ATP + YGR260W_misf2 -> 130 H+ + 130 phosphate + 130 ADP + YGR260W_misfolding_acc in the endoplasmic reticulum. YGR260W cycle accumulation sec acc kar2p complex, no gene assigned.
- YGR260W_misf_G6 -> YGR260W_misfolding in the cytoplasm. YGR260W ERAD sec Dsk2p Rad23p Uba1p complex, no gene assigned.
- YGR260W_misfolding -> YGR260W_subunit in the cytoplasm. YGR260W_degradation_misfolding_c, no gene assigned.
- 694 H2O + 694 ATP + YGR260W_subunit -> 694 H+ + 694 phosphate + 26 L-glutamate + 19 L-methionine + 33 L-alanine + 12 L-glutamine + 694 ADP + 25 L-aspartate + 38 L-glycine + 18 L-arginine + 22 L-asparagine + 40 L-serine + 13 L-cysteine + 7 L-histidine + 43 L-isoleucine + 20 L-proline + 30 L-threonine + 8 L-tryptophan + 25 L-tyrosine + 51 L-leucine + 31 L-lysine + 39 L-phenylalanine + 35 L-valine in the cytoplasm. r_YGR260W_subunit_degradation, no gene assigned.
- H2O + GTP + YGR260W -> H+ + phosphate + GDP + YGR260W_COP_coated in the endoplasmic reticulum. YGR260W_COPII_TransM_ERGL1B_sec_Sec12p_Sar1p_Sec23p_Sec24p_Bet1p_Bos1p_complex Pre budding complex forming for soluble proteins, no gene assigned.
- YGR260W -> YGR260W_mature in the Golgi. YGR260W Mature, no gene assigned.
- YGR267C_peptide -> YGR267C_folding in the nucleus. YGR267C folding into n, no gene assigned.
- YGR267C_folding -> YGR267C_misfolding in the nucleus. YGR267C Misfolding, no gene assigned.
- YGR267C_misfolding -> YGR267C_subunit in the nucleus. YGR267C Misfolding, no gene assigned.
- YGR282C_misfolding -> YGR282C_subunit in the cytoplasm. YGR282C_degradation_misfolding_c, no gene assigned.
- 377 H2O + 377 ATP + YGR282C_subunit -> 377 H+ + 377 phosphate + 15 L-glutamate + 5 L-methionine + 25 L-alanine + 12 L-glutamine + 377 ADP + 24 L-aspartate + 21 L-glycine + 3 L-arginine + 16 L-asparagine + 33 L-serine + 4 L-cysteine + 2 L-histidine + 11 L-isoleucine + 6 L-proline + 22 L-threonine + 9 L-tryptophan + 12 L-tyrosine + 16 L-leucine + 16 L-lysine + 15 L-phenylalanine + 24 L-valine in the cytoplasm. r_YGR282C_subunit_degradation, no gene assigned.
- 2 GDP-alpha-D-mannose + YGR282C_M8 -> 2 GDP + YGR282C_M8_GNG_G1 in the Golgi. YGR282C M8 GLNG Golgi N linked glycosylation I sec Och1p complex, no gene assigned.
- 18 GDP-alpha-D-mannose + YGR282C_M8_GNG_G1 -> 18 GDP + YGR282C_M8_GNG_G2 in the Golgi. YGR282C M8 GLNG Golgi N linked glycosylation II sec MPOLI complex, no gene assigned.
- 60 GDP-alpha-D-mannose + YGR282C_M8_GNG_G2 -> 60 GDP + YGR282C_M8_GNG_G3 in the Golgi. YGR282C M8 GLNG Golgi N linked glycosylation III sec MPoLII complex, no gene assigned.
- 2 GDP-alpha-D-mannose + YGR282C_M8_GNG_G3 -> 2 GDP + YGR282C_M8_GNG_G4 in the Golgi. YGR282C M8 GLNG Golgi N linked glycosylation II sec Mnn1p Mnn2p Mnn5p complex, no gene assigned.
- YGR282C_M8_GNG_G4 -> YGR282C_M8_GNG_G4_mature in the Golgi. YGR282C_M8_GNG_G4 Mature, no gene assigned.
- YGR286C_peptide -> YGR286C_folding in the mitochondrion. YGR286C folding into m, no gene assigned.
- YGR286C_folding -> YGR286C_misfolding in the mitochondrion. YGR286C Misfolding, no gene assigned.
- YGR286C_misfolding -> YGR286C_subunit in the mitochondrion. YGR286C Misfolding, no gene assigned.
- YGR287C_peptide -> YGR287C_folding in the mitochondrion. YGR287C folding into m, no gene assigned.
- YGR287C_folding -> YGR287C_misfolding in the mitochondrion. YGR287C Misfolding, no gene assigned.
- YGR287C_misfolding -> YGR287C_subunit in the mitochondrion. YGR287C Misfolding, no gene assigned.
- YGR289C_misfolding -> YGR289C_subunit in the cytoplasm. YGR289C_degradation_misfolding_c, no gene assigned.
- 800 H2O + 800 ATP + YGR289C_subunit -> 800 H+ + 800 phosphate + 35 L-glutamate + 19 L-methionine + 55 L-alanine + 22 L-glutamine + 800 ADP + 22 L-aspartate + 49 L-glycine + 20 L-arginine + 31 L-asparagine + 53 L-serine + 14 L-cysteine + 2 L-histidine + 43 L-isoleucine + 14 L-proline + 38 L-threonine + 15 L-tryptophan + 23 L-tyrosine + 67 L-leucine + 32 L-lysine + 31 L-phenylalanine + 32 L-valine in the cytoplasm. r_YGR289C_subunit_degradation, no gene assigned.
- GDP-alpha-D-mannose + YGR289C_M8 -> GDP + YGR289C_M8_GNG_G1 in the Golgi. YGR289C M8 GLNG Golgi N linked glycosylation I sec Och1p complex, no gene assigned.
- 9 GDP-alpha-D-mannose + YGR289C_M8_GNG_G1 -> 9 GDP + YGR289C_M8_GNG_G2 in the Golgi. YGR289C M8 GLNG Golgi N linked glycosylation II sec MPOLI complex, no gene assigned.
- 30 GDP-alpha-D-mannose + YGR289C_M8_GNG_G2 -> 30 GDP + YGR289C_M8_GNG_G3 in the Golgi. YGR289C M8 GLNG Golgi N linked glycosylation III sec MPoLII complex, no gene assigned.
- GDP-alpha-D-mannose + YGR289C_M8_GNG_G3 -> GDP + YGR289C_M8_GNG_G4 in the Golgi. YGR289C M8 GLNG Golgi N linked glycosylation II sec Mnn1p Mnn2p Mnn5p complex, no gene assigned.
- YGR289C_M8_GNG_G4 -> YGR289C_M8_GNG_G4_mature in the Golgi. YGR289C_M8_GNG_G4 Mature, no gene assigned.
- 15 H2O + 15 ATP + YGR292W -> 15 H+ + 15 phosphate + 15 ADP + YGR292W_misf in the endoplasmic reticulum. YGR292W ERAD misfold sec Kar2p complex, no gene assigned.
- YGR292W_misf -> YGR292W_misf_G1 in the endoplasmic reticulum. YGR292W_ERAD2B, no gene assigned.
- YGR292W_misf_G1 -> YGR292W_misf_G2 in the endoplasmic reticulum. YGR292W_ER no real function3, no gene assigned.
- YGR292W_misf_G2 -> YGR292W_misf_G3 in the endoplasmic reticulum. YGR292W_ER no real function4, no gene assigned.
- YGR292W_misf_G3 -> YGR292W_misf_G4 in the endoplasmic reticulum. YGR292W_GPImisfoldII, no gene assigned.
- YGR292W_misf_G4 -> YGR292W_misf_G5 in the endoplasmic reticulum. YGR292W_Survaliancecplx formation of misfoled protein_Yos9p_Hrd3p_Hrd1p_Usa1p_Der1p, no gene assigned.
- YGR292W_misf -> YGR292W_misf2 in the endoplasmic reticulum. YGR292W_cycle_accumulation, no gene assigned.
- 150 H2O + 150 ATP + YGR292W_misf2 -> 150 H+ + 150 phosphate + 150 ADP + YGR292W_misfolding_acc in the endoplasmic reticulum. YGR292W cycle accumulation sec acc kar2p complex, no gene assigned.
- YGR292W_misf_G6 -> YGR292W_misfolding in the cytoplasm. YGR292W ERAD sec Dsk2p Rad23p Uba1p complex, no gene assigned.
- YGR292W_misfolding -> YGR292W_subunit in the cytoplasm. YGR292W_degradation_misfolding_c, no gene assigned.
- 759 H2O + 759 ATP + YGR292W_subunit -> 759 H+ + 759 phosphate + 43 L-glutamate + 9 L-methionine + 25 L-alanine + 17 L-glutamine + 759 ADP + 45 L-aspartate + 37 L-glycine + 26 L-arginine + 29 L-asparagine + 44 L-serine + 5 L-cysteine + 14 L-histidine + 35 L-isoleucine + 28 L-proline + 33 L-threonine + 20 L-tryptophan + 26 L-tyrosine + 38 L-leucine + 46 L-lysine + 41 L-phenylalanine + 24 L-valine in the cytoplasm. r_YGR292W_subunit_degradation, no gene assigned.
- H2O + GTP + YGR292W -> H+ + phosphate + GDP + YGR292W_COP_coated in the endoplasmic reticulum. YGR292W_s_COPII_normal_ERGL1A_sec_Sec12p_Sar1p_Sec23p_Sec24p_Erv29p_Bet1p_Bos1p_complex Pre budding complex forming for soluble proteins, no gene assigned.
- YGR292W -> YGR292W_mature in the Golgi. YGR292W Mature, no gene assigned.
- YHL003C_misfolding -> YHL003C_subunit in the cytoplasm. YHL003C_degradation_misfolding_c, no gene assigned.
- 534 H2O + 534 ATP + YHL003C_subunit -> 534 H+ + 534 phosphate + 18 L-glutamate + 14 L-methionine + 21 L-alanine + 12 L-glutamine + 534 ADP + 19 L-aspartate + 15 L-glycine + 20 L-arginine + 15 L-asparagine + 32 L-serine + 5 L-cysteine + 9 L-histidine + 25 L-isoleucine + 12 L-proline + 21 L-threonine + 11 L-tryptophan + 24 L-tyrosine + 46 L-leucine + 25 L-lysine + 36 L-phenylalanine + 32 L-valine in the cytoplasm. r_YHL003C_subunit_degradation, no gene assigned.